Cardiolipin Biosynthesis CL(i-12:0/i-12:0/i-21:0/i-22:0) (SMP0051348, PW052256)

Organism: Homo sapiens
Category: Metabolite Pathway / Disease

Steps:
1. NADH + Dihydroxyacetone phosphate + Hydrogen Ion => NAD + Glycerol 3-phosphate; catalysed by Glycerol-3-phosphate dehydrogenase [NAD(+)], cytoplasmic (GPD1)
2. Isododecanoyl-CoA + Glycerol 3-phosphate => Coenzyme A + LPA(i-12:0/0:0); catalysed by Glycerol-3-phosphate acyltransferase 1, mitochondrial (GPAM)
3. LPA(i-12:0/0:0) + Isododecanoyl-CoA => Coenzyme A + PA(i-12:0/i-12:0); catalysed by 1-acyl-sn-glycerol-3-phosphate acyltransferase epsilon (AGPAT5)
4. PA(i-12:0/i-12:0) + Cytidine triphosphate => Pyrophosphate + CDP-DG(i-12:0/i-12:0); catalysed by Phosphatidate cytidylyltransferase 2 (CDS2); EC 2.7.7.41
5. CDP-DG(i-12:0/i-12:0) + Glycerol 3-phosphate => Cytidine monophosphate + PGP(i-12:0/i-12:0); catalysed by CDP-diacylglycerol--glycerol-3-phosphate 3-phosphatidyltransferase, mitochondrial (PGS1); EC 2.7.8.5
6. Water + PGP(i-12:0/i-12:0) => PG(i-12:0/i-12:0) + Phosphate; catalysed by Phosphatidylglycerophosphatase and protein-tyrosine phosphatase 1 (PTPMT1)
7. PG(i-12:0/i-12:0) + CDP-DG(i-21:0/i-22:0) => Cytidine monophosphate + CL(i-12:0/i-12:0/i-21:0/i-22:0); catalysed by Cardiolipin synthase (CRLS1)

Linked pathways:
Glycolysis via Dihydroxyacetone phosphate

Proteins:
Phosphatidate cytidylyltransferase 2 (CDS2, O95674); Cardiolipin synthase (CRLS1, Q9UJA2); CDP-diacylglycerol--glycerol-3-phosphate 3-phosphatidyltransferase, mitochondrial (PGS1, Q32NB8); Glycerol-3-phosphate acyltransferase 1, mitochondrial (GPAM, Q9HCL2); Glycerol-3-phosphate dehydrogenase [NAD(+)], cytoplasmic (GPD1, P21695); Phosphatidylglycerophosphatase and protein-tyrosine phosphatase 1 (PTPMT1, Q8WUK0); 1-acyl-sn-glycerol-3-phosphate acyltransferase epsilon (AGPAT5, Q9NUQ2)

Metabolites:
CDP-DG(i-12:0/i-12:0); CDP-DG(i-21:0/i-22:0); CL(i-12:0/i-12:0/i-21:0/i-22:0); Coenzyme A; Cytidine monophosphate; Cytidine triphosphate; Dihydroxyacetone phosphate; Glycerol 3-phosphate; Hydrogen Ion; Isododecanoyl-CoA; LPA(i-12:0/0:0); NAD; NADH; PA(i-12:0/i-12:0); PG(i-12:0/i-12:0); PGP(i-12:0/i-12:0); Phosphate; Pyrophosphate; Water

Summary:
Cardiolipin (CL) is an important component of the inner mitochondrial membrane where it constitutes about 20% of the total lipid composition. It is essential for the optimal function of numerous enzymes that are involved in mitochondrial energy metabolism. (Wikipedia) Cardiolipin biosynthesis occurs mainly in the mitochondria, but there also exists an alternative synthesis route for CDP-diacylglycerol that takes place in the endoplasmic reticulum. This second route may supplement this pathway. All membrane-localized enzymes are coloured dark green in the image. First, dihydroxyacetone phosphate (or glycerone phosphate) from glycolysis is used by the cytosolic enzyme glycerol-3-phosphate dehydrogenase [NAD(+)] to synthesize sn-glycerol 3-phosphate. Second, the mitochondrial outer membrane enzyme glycerol-3-phosphate acyltransferase esterifies an acyl-group to the sn-1 position of sn-glycerol 3-phosphate to form 1-acyl-sn-glycerol 3-phosphate (lysophosphatidic acid or LPA). Third, the enzyme 1-acyl-sn-glycerol-3-phosphate acyltransferase converts LPA into phosphatidic acid (PA or 1,2-diacyl-sn-glycerol 3-phosphate) by esterifying an acyl-group to the sn-2 position of the glycerol backbone. PA is then transferred to the inner mitochondrial membrane to continue cardiolipin synthesis. Fourth, magnesium-dependent phosphatidate cytidylyltransferase catalyzes the conversion of PA into CDP-diacylglycerol. Fifth, CDP-diacylglycerol--glycerol-3-phosphate 3-phosphatidyltransferase synthesizes phosphatidylglycerophosphate (PGP). Sixth, phosphatidylglycerophosphatase and protein-tyrosine phosphatase dephosphorylates PGP to form phosphatidylglycerol (PG). Last, cardiolipin synthase catalyzes the synthesis of cardiolipin by transferring a phosphatidyl group from a second CDP-diacylglycerol to PG. It requires a divalent metal cation cofactor. Newly synthesized cardiolipins undergo remodeling, a process carried out by the enzyme tafazzin. A mutated tafazzin gene disrupts this post-synthetic remodeling and causes Barth syndrome (BTHS), an X-linked human disease (PMID: 16973164). BTHS patients seem to lack acyl specificity and consequently, many potential cardiolipin species can exist (PMID: 16226238).

References:
PMID 16678169, PMID 21173190, PMID 22409430, PMID 18238778, PMID 16460752, PMID 24549054, PMID 7772607, PMID 14702039, PMID 17974005